One subsystem of 400673.7 (emmamglass/PATHGENN), a genome-scale metabolic model of Legionella pneumophila str. Corby: 3 reactions and 3 genes.
The model file names no subsystems; reactions are grouped by the subsystem or pathway that their identifiers have in BiGG, VMH, KEGG or MetaCyc, so a group may be only a fragment of its pathway.
Identifiers like lpc:LPC_1783 are KEGG genes, often of other species, which seem to stand in for this genome's matching genes.

reaction | equation | compartment | EC | gene rule | PMID
3-Hydroxybutanoate:Nad+ Oxidoreductase, Glyoxysome | (R)-3-Hydroxybutanoate + NAD <=> Acetoacetate + NADH + H+ | cytosol | 1.1.1.30 | lpc:LPC_1783 | -
Acetoacetate Carboxy-Lyase (Acetone-Forming) | H+ + Acetoacetate => Acetone + CO2 | cytosol | 4.1.1.4 | lpu:LPE509_02541 | -
Hydroxymethylglutaryl Coenzyme A Lyase | HMG-CoA => Acetyl-CoA + Acetoacetate | cytosol | 4.1.3.4 | lpc:LPC_1274 | -

Subsystem: Synthesis and degradation of ketone bodies